Model Exported from COBRA Toolbox (hongzhonglu/yeast_GEM_multi_omics_analysis): Oxidative phosphorylation
Organism: Saccharomyces cerevisiae S288C
12 reactions and 55 genes.

1. ATP synthase
   ADP + 3 H+ + phosphate => ATP + 2 H+ + H2O  (cytoplasm)
   Genes: ATP8 and ATP6 and OLI1 and ATP1 and ATP3 and ATP16 and ATP5 and ATP17 and ATP2 and ATP7 and ATP14 and ATP18 and ATP4 and ATP15 and TIM11 and ATP20 and ATP19

2. inorganic diphosphatase
   diphosphate + H2O => H+ + 2 phosphate  (cytoplasm)
   Genes: IPP1

3. NADH dehydrogenase, cytosolic/mitochondrial
   H+ + NADH + ubiquinone-6 => NAD + ubiquinol-6  (cytoplasm)
   Genes: NDE2 or NDE1

4. NADH:ubiquinone oxidoreductase
   H+ + NADH + ubiquinone-6 => NAD + ubiquinol-6  (cytoplasm)
   Genes: NDI1

5. polyphosphate polymerase, c
   2 ATP + H2O => 2 ADP + H+ + polyphosphate  (cytoplasm)
   Genes: VTC4
   Note: Volatile esters and polyphosphate curation (PR #337)

6. polyphosphate phosphohydrolase, v
   H2O + polyphosphate <=> H+ + 2 phosphate  (cytoplasm)
   Genes: PPX1 or PPN1
   Note: Volatile esters and polyphosphate curation (PR #337)

7. polyphosphate phosphohydrolase, m
   H2O + polyphosphate <=> H+ + 2 phosphate  (cytoplasm)
   Genes: PPX1 or PPN1
   Note: Volatile esters and polyphosphate curation (PR #337)

8. polyphosphate phosphohydrolase, n
   H2O + polyphosphate <=> H+ + 2 phosphate  (cytoplasm)
   Genes: PPX1 or PPN1
   Note: Volatile esters and polyphosphate curation (PR #337)

9. ferrocytochrome-c:hydrogen-peroxide oxidoreductase
   2 ferrocytochrome c + hydrogen peroxide => 2 ferricytochrome c + 2 H2O  (cytoplasm)
   Genes: (CYC7 and CCP1) or (CYC1 and CCP1)
   Note: MetaNetX ID curated (PR #220)

10. ubiquinol:ferricytochrome c reductase
   2 ferricytochrome c + 1.266 H+ + ubiquinol-6 => 2 ferrocytochrome c + 2.532 H+ + ubiquinone-6  (cytoplasm)
   Genes: (COB and COR1 and QCR7 and RIP1 and CYC7 and QCR6 and QCR9 and QCR10 and QCR8 and CYT1 and QCR2) or (COB and COR1 and QCR7 and RIP1 and QCR6 and QCR9 and QCR10 and QCR8 and CYC1 and CYT1 and QCR2)

11. ferrocytochrome-c:oxygen oxidoreductase
   ferrocytochrome c + 1.266 H+ + 0.25 oxygen => ferricytochrome c + 0.633 H+ + 0.5 H2O  (cytoplasm)
   Genes: (COX1 and COX2 and COX3 and COX9 and CYC7 and COX4 and COX13 and COX6 and COX5B and COX12 and COX8 and COX7) or (COX1 and COX2 and COX3 and COX9 and CYC7 and COX4 and COX13 and COX6 and COX12 and COX8 and COX7 and COX5A) or (COX1 and COX2 and COX3 and COX9 and COX4 and COX13 and COX6 and COX5B and CYC1 and COX12 and COX8 and COX7) or (COX1 and COX2 and COX3 and COX9 and COX4 and COX13 and COX6 and CYC1 and COX12 and COX8 and COX7 and COX5A) or (COX1 and COX2 and COX3 and COX9 and COX23 and COX20 and COX18 and COX16 and COX11 and COX19)
   Note: MetaNetX ID curated (PR #220)

12. thiosulfate:ferricytochrome-c oxidoreductase
   2 ferricytochrome c + 2 thiosulfate <=> 2 ferrocytochrome c + tetrathionate  (cytoplasm)
   Note: added after the Biolog update (PR #149); R00029;tetrathionate_S Source | MetaNetX ID curated (PR #220) | KEGG ID curated (PR #220) | model.S(2597,3743) curated (PR #222) | model.S(2598,3743) curated (PR #222)

Genes: ATP8, ATP6, OLI1, ATP1, ATP3, ATP16, ATP5, ATP17, ATP2, ATP7, ATP14, ATP18, ATP4, ATP15, TIM11, ATP20, ATP19, CYC7, CCP1, CYC1, COX1, COX2, COX3, COX9, COX4, COX13, COX6, COX5B, COX12, COX8, COX7, COX5A, COX23, COX20, COX18, COX16, COX11, COX19, COB, COR1, QCR7, RIP1, QCR6, QCR9, QCR10, QCR8, CYT1, QCR2, IPP1, NDE2, NDE1, NDI1, VTC4, PPX1, PPN1